# Hexuronide and Hexuronate Degradation (SMP0440766)

Organism: Brachyspira pilosicoli B2904
Category: Metabolite Pathway / Metabolic
Propagated by homology from SMP0000854

## Summary
Beta-D-glucuronosides, D-glucuronate and D-fructuronate can be used as a source of carbon for E.coli. They are imported into E.coli's periplasmic space by membrane-associated protein (UidC/gusC), and are further imported into cytoplasm by hydrogen symporter. Beta-glucuronides undergoes hydrolysis by beta-D-glucuronidase to form D-glucuronate. D-glucuronate is isomerized by D-glucuronate isomerase to form D-fructuronate. D-fructuronate is further reduced to D-mannonate by D-mannonate oxidoreductase. D-mannonate dehydratase dehydrated to yield 2-dehydro-3-deoxy-D-gluconate. At this point, a common enzyme, 2-keto-3-deoxygluconokinase, phosphorylates 2-dehydro-3-deoxy-D-gluconate to yield 2-dehydro-3-deoxy-D-gluconate-6-phosphate. This product is then process by KHG/KDPG aldolase which in turn produces D-Glyceraldehyde 3-phosphate and Pyruvic Acid which then go into their respective sub pathways: glycolysis and pyruvate dehydrogenase. The pathway can also start from 3 other points: a hydrogen ion symporter (gluconate/fructuronate transporter GntP) of D-fructuronate, a hydrogen ion symporter (Hexuronate transporter) of aldehydo-D-galacturonate that spontaneously turns into D-tagaturonate. This compound can also be obtained by the reaction of aldehydo-L-galactonate with a NAD dependent l-galactonate oxidoreductase resulting in the release of NADH, hydrogen ion. Tagaturonate then undergoes an NADH-dependent reduction to D-altronate through an altronate oxidoreductase. D-altronate undergoes dehydration to yield 2-dehydro-3-deoxy-D-gluconate, the third and last point where the reaction can start from a hydrogen symporter of a 2-dehydro-3-deoy-D-gluconate.